Path2Models BMID000000140332: genome-scale metabolic model of Rhodopseudomonas palustris (strain BisB5)
Generated automatically from KEGG and MetaCyc with the SuBliMinaL Toolbox for the Path2Models project (PMID 24180668). The file also holds 2125 placeholder transport steps without genes, one for each metabolite, which are not listed.

The model has 2144 reactions, 4187 metabolites and 1829 genes. Metabolites by compartment: intracellular 2077, extracellular 2077, biomass 33.
The model assigns no subsystems; reactions are grouped by the KEGG pathway of their KEGG reaction, so a group may be only a fragment of its pathway. Arrows are two-way because the pipeline did not curate directions.

Subsystems (reactions, genes):
- Reactions with no subsystem: 804, 630
- Purine metabolism: 82, 120
- Porphyrin and chlorophyll metabolism: 72, 95
- Pyrimidine metabolism: 56, 67
- Arginine and proline metabolism: 54, 91
- Pyruvate metabolism: 47, 95
- Fatty acid biosynthesis: 44, 39
- Benzoate degradation: 41, 88
- Glycine, serine and threonine metabolism: 38, 64
- Glyoxylate and dicarboxylate metabolism: 38, 84
- Carbon fixation pathways in prokaryotes: 36, 116
- Fatty acid degradation: 36, 71
- Cysteine and methionine metabolism: 36, 53
- Glycolysis / Gluconeogenesis: 35, 85
- Methane metabolism: 32, 88
- Phenylalanine, tyrosine and tryptophan biosynthesis: 31, 37
- Valine, leucine and isoleucine degradation: 30, 67
- Butanoate metabolism: 28, 85
- Folate biosynthesis: 28, 25
- Alanine, aspartate and glutamate metabolism: 27, 46
- Citrate cycle (TCA cycle): 26, 51
- Amino sugar and nucleotide sugar metabolism: 26, 38
- Aminobenzoate degradation: 26, 58
- Carotenoid biosynthesis: 26, 12
- Fatty acid elongation: 25, 47
- One carbon pool by folate: 25, 24
- Glycerophospholipid metabolism: 25, 37
- Phenylalanine metabolism: 25, 52
- Aminoacyl-tRNA biosynthesis: 25, 52
- Carbon fixation in photosynthetic organisms: 24, 53
- Tyrosine metabolism: 24, 25
- Valine, leucine and isoleucine biosynthesis: 24, 33
- Starch and sucrose metabolism: 22, 28
- Ubiquinone and other terpenoid-quinone biosynthesis: 22, 18
- Propanoate metabolism: 21, 51
- Tryptophan metabolism: 21, 62
- Nicotinate and nicotinamide metabolism: 21, 26
- Pentose phosphate pathway: 20, 37
- Pantothenate and CoA biosynthesis: 19, 41
- Histidine metabolism: 19, 26
- Lipopolysaccharide biosynthesis: 19, 22
- Terpenoid backbone biosynthesis: 18, 34
- Vitamin B6 metabolism: 18, 15
- Glutathione metabolism: 17, 37
- Lysine biosynthesis: 17, 34
- Biotin metabolism: 16, 24
- Biosynthesis of unsaturated fatty acids: 15, 26
- Fructose and mannose metabolism: 14, 18
- Peptidoglycan biosynthesis: 14, 20
- Sulfur metabolism: 13, 21
- Geraniol degradation: 13, 17
- Riboflavin metabolism: 13, 17
- Nitrogen metabolism: 12, 37
- Chlorocyclohexane and chlorobenzene degradation: 12, 9
- Chloroalkane and chloroalkene degradation: 11, 15
- Thiamine metabolism: 11, 16
- Lysine degradation: 10, 46
- beta-Alanine metabolism: 10, 24
- Styrene degradation: 10, 30
- Steroid degradation: 10, 2
- Galactose metabolism: 9, 12
- Cyanoamino acid metabolism: 9, 14
- Selenocompound metabolism: 9, 17
- Dioxin degradation: 8, 9
- Inositol phosphate metabolism: 7, 11
- D-Glutamine and D-glutamate metabolism: 7, 25
- Phosphonate and phosphinate metabolism: 7, 11
- Streptomycin biosynthesis: 7, 20
- Glycerolipid metabolism: 7, 11
- Xylene degradation: 7, 8
- C5-Branched dibasic acid metabolism: 6, 14
- alpha-Linolenic acid metabolism: 6, 31
- Naphthalene degradation: 6, 7
- Limonene and pinene degradation: 6, 13
- Phenylpropanoid biosynthesis: 6, 3
- Polycyclic aromatic hydrocarbon degradation: 5, 10
- Taurine and hypotaurine metabolism: 5, 12
- Toluene degradation: 5, 16
- Sesquiterpenoid and triterpenoid biosynthesis: 5, 4
- Pentose and glucuronate interconversions: 4, 7
- Ascorbate and aldarate metabolism: 4, 4
- Synthesis and degradation of ketone bodies: 4, 14
- Bisphenol degradation: 4, 4
- Polyketide sugar unit biosynthesis: 4, 11
- Nitrotoluene degradation: 4, 14
- Lipoic acid metabolism: 4, 2
- Primary bile acid biosynthesis: 4, 2
- Glucosinolate biosynthesis: 3, 3
- Isoquinoline alkaloid biosynthesis: 3, 3
- Tropane, piperidine and pyridine alkaloid biosynthesis: 3, 5
- Caprolactam degradation: 3, 9
- Fluorobenzoate degradation: 3, 3
- D-Arginine and D-ornithine metabolism: 3, 1
- D-Alanine metabolism: 3, 6
- Arachidonic acid metabolism: 3, 9
- Retinol metabolism: 3, 6
- Steroid biosynthesis: 3, 3
- Steroid hormone biosynthesis: 3, 2
- Atrazine degradation: 2, 9
- Novobiocin biosynthesis: 2, 4
- Ethylbenzene degradation: 2, 3
- Butirosin and neomycin biosynthesis: 2, 3
- Benzoxazinoid biosynthesis: 1, 4
- Biosynthesis of vancomycin group antibiotics: 1, 3
- Tetracycline biosynthesis: 1, 4
- Aflatoxin biosynthesis: 1, 4
- Ether lipid metabolism: 1, 2
- Zeatin biosynthesis: 1, 1
- N-Glycan biosynthesis: 1, 1
- Penicillin and cephalosporin biosynthesis: 1, 1
- Stilbenoid, diarylheptanoid and gingerol biosynthesis: 1, 4
- Biosynthesis of ansamycins: 1, 2
- Linoleic acid metabolism: 1, 1
- Brassinosteroid biosynthesis: 1, 1
- Biosynthesis of type II polyketide products: 1, 2

Biomass reaction BIOMASS_REACTION: glycine + L-tyrosine zwitterion + L-aspartate(1-) + L-lysinium(1+) + L-threonine zwitterion + L-isoleucine zwitterion + L-leucine zwitterion + L-valine zwitterion + L-argininium(1+) + L-asparagine zwitterion + glutamate(1-) + L-glutamine zwitterion + L-proline + L-histidine zwitterion + L-alanine zwitterion + L-serine + L-cysteine zwitterion + L-methionine zwitterion + L-phenylalanine + L-tryptophan zwitterion + AMP + GMP(3-) + CMP + UMP(2-) + dAMP + dGMP(2-) + dCMP(2-) + dTMP + glycogen + ATP => ADP + phosphate + biomass